One subsystem of gapfilled_cpd00067_c0 (C-CoMP-STC/GEM-mit1002), a genome-scale metabolic model of an organism or community that the file does not name: 15 reactions and 6 genes.
The model file names no subsystems; reactions are grouped by the subsystem or pathway that their identifiers have in BiGG, VMH, KEGG or MetaCyc, so a group may be only a fragment of its pathway.

- ATP + D-Tagatose 6-phosphate → ADP + H+ + D-Tagatose 1,6-biphosphate in the cytosol. ATP:D-tagatose-6-phosphate 1-phosphotransferase (EC 2.7.1.11, 2.7.1.144, 2.7.1.56), encoded by 1912.
- UDP-glucose ⇌ UDP-galactose in the cytosol. UDPglucose 4-epimerase (EC 5.1.3.2), encoded by 946.
- UDP-glucose + D-Galactose 1-phosphate ⇌ UDP-galactose + Glucose-1-phosphate in the cytosol. UDPglucose:alpha-D-galactose-1-phosphate uridylyltransferase (EC 2.7.7.12), encoded by 181.
- H2O + N-Acetyl-D-galactosamine 6-phosphate ⇌ Acetate + D-Galactosamine 6-phosphate in the cytosol. N-Acetyl-D-galactosamine 6-phosphate amidohydrolase (EC 3.5.1.25), encoded by 887.
- H2O + Stachyose → Galactose + Melitose in the cytosol. a-galactosidase (stachyose) (EC 3.2.1.22), encoded by 187.
- H2O + Melibiose ⇌ D-Glucose + Galactose in the cytosol. melibiose galactohydrolase (EC 3.2.1.22), encoded by 187.
- ATP + Galactose → ADP + H+ + D-Galactose 1-phosphate in the cytosol. ATP:D-galactose 1-phosphotransferase (EC 2.7.1.6), encoded by 182.
- UTP + D-Galactose 1-phosphate → PPi + UDP-galactose in the cytosol. UTP:alpha-D-galactose-1-phosphate uridylyltransferase (EC 2.7.7.10), encoded by 181.
- ATP + alpha-D-Galactose ⇌ ADP + H+ + D-Galactose 1-phosphate in the cytosol. ATP:D-galactose 1-phosphotransferase (EC 2.7.1.6), no gene assigned.
- NADH + H+ + Galactose ⇌ NAD + Dulcose in the cytosol. galactitol:NAD+ 1-oxidoreductase (EC 1.1.1.21), no gene assigned.
- NAD + Galactose ⇌ NADH + H+ + D-Galactono-1,4-lactone in the cytosol. D-Galactose:NAD+ 1-oxidoreductase (EC 1.1.1.48), no gene assigned.
- H2O + Melitose → Sucrose + Galactose in the cytosol. Raffinose galactohydrolase (EC 3.2.1.22), encoded by 187.
- H2O + Manninotriose → Galactose + Melibiose in the cytosol. rxn03838 (EC 3.2.1.22), encoded by 187.
- H2O + Lactose-6-phosphate ⇌ beta-D-Glucose + 6-Phospho-D-galactose in the cytosol. Lactose 6-phosphate 6-phosphogalactohydrolase (EC 3.2.1.85), no gene assigned.
- ATP + 2-Dehydro-3-deoxy-D-galactonate ⇌ ADP + H+ + 2-Dehydro-3-deoxy-D-galactonate 6-phosphate in the cytosol. ATP:2-dehydro-3-deoxy-galactonokinase (EC 2.7.1.178, 2.7.1.58), no gene assigned.

Subsystem: Galactose metabolism